One subsystem of Path2Models BMID000000141701, a genome-scale metabolic model of Rickettsia massiliae str. AZT80: 2 reactions and 2 genes.
The model assigns no subsystems; reactions are grouped by the KEGG pathway of their KEGG reaction, so a group may be only a fragment of its pathway. Arrows are two-way because the pipeline did not curate directions.

1. ATP:D-ribose-5-phosphate diphosphotransferase, EC 2.7.6.1
   H(+) + AMP + 5-phosphoribosyl diphosphate ⇌ ATP + D-ribose 5-phosphate  (intracellular)
   Genes: RMB_00530

2. D-ribose-5-phosphate aldose-ketose-isomerase, EC 5.3.1.20, 5.3.1.6
   D-ribulose 5-phosphate(2-) ⇌ D-ribose 5-phosphate  (intracellular)
   Genes: RMB_06075

Genes: RMB_00530, RMB_06075

Subsystem: Pentose phosphate pathway